Listeria_monocytogenes_SLCC_2540 (opencobra/cobratoolbox): Vitamin B6 metabolism
Organism: Listeria monocytogenes
4 reactions and 5 genes.

reaction | equation | compartment | EC | gene rule | PMID
E4PD: Erythrose 4-phosphate dehydrogenase | H2O + NAD+ + D-Erythrose 4-phosphate <=> 2 H+ + NADH + 4-Phospho-D-erythronate | cytosol | 1.2.1.72 | 879089.6.peg.2495 | -
PLPS: Pyridoxine biosynthesis glutamine amidotransferase | L-glutamine + Glyceraldehyde 3-phosphate + D-ribulose 5-phosphate(2-) => 3 H2O + H+ + phosphate + L-glutamate(1-) + Pyridoxal 5'-phosphate | cytosol | - | 879089.6.peg.2195 or 879089.6.peg.2196 | -
OHPBAT: O-Phospho-4-hydroxy-L-threonine:2-oxoglutarate aminotransferase | L-glutamate(1-) + 2-Oxo-3-hydroxy-4-phosphobutanoate <=> O-Phospho-4-hydroxy-L-threonine + 2-Oxoglutarate | cytosol | 2.6.1.52 | 879089.6.peg.2877 | -
4HTHRS: 4-Hydroxy-L-threonine synthase | H2O + O-Phospho-4-hydroxy-L-threonine => 4-Hydroxy-L-threonine + phosphate | cytosol | 4.2.3, 4.2.3.1 | 879089.6.peg.2584 | -

Genes: 879089.6.peg.2584, 879089.6.peg.2495, 879089.6.peg.2877, 879089.6.peg.2195, 879089.6.peg.2196